P.putidaF1_draft.xml (federatedcloud/DouglasMetabolicModels): Pantothenate and CoA Biosynthesis
Organism: an organism or community that the file does not name
11 reactions and 12 genes.

1. acetolactate synthase, EC 4.1.3.18
   H + 2 Pyruvate => S 2 Acetolactate + CO2  (cytosol)
   Genes: Pput_4543 and Pput_4544

2. dihydrouracil dehydrogenase NADP, EC 1.3.1.2
   5 6 dihydrouracil + Nicotinamide adenine dinucleotide phosphate <=> H + Nicotinamide adenine dinucleotide phosphate reduced + Uracil  (cytosol)
   Genes: Pput_1800

3. 3 methyl 2 oxobutanoate hydroxymethyltransferase, EC 2.1.2.11
   3 Methyl 2 oxobutanoate + H2O + 5 10 Methylenetetrahydrofolate => 2 Dehydropantoate + 5 6 7 8 Tetrahydrofolate  (cytosol)
   Genes: Pput_4564

4. 2 dehydropantoate 2 reductase, EC 1.1.1.169
   2 Dehydropantoate + H + Nicotinamide adenine dinucleotide phosphate reduced => Nicotinamide adenine dinucleotide phosphate + R Pantoate  (cytosol)
   Genes: Pput_3445 or Pput_2695

5. pantothenate synthase, EC 6.3.2.1
   beta Alanine + ATP + R Pantoate => AMP + H + R Pantothenate + Diphosphate  (cytosol)
   Genes: Pput_4565

6. pantothenate kinase, EC 2.7.1.33
   ATP + R Pantothenate => D 4 Phosphopantothenate + ADP + H  (cytosol)
   Genes: Pput_0471

7. phosphopantothenate cysteine ligase, EC 6.3.2.5
   D 4 Phosphopantothenate + CTP + L Cysteine => N R 4 Phosphopantothenoyl L cysteine + CDP + H + Phosphate  (cytosol)
   Genes: Pput_5195

8. phosphopantothenoylcysteine decarboxylase, EC 4.1.1.36
   N R 4 Phosphopantothenoyl L cysteine + H => CO2 + Pantetheine 4 phosphate  (cytosol)
   Genes: Pput_5195

9. pantetheine phosphate adenylyltransferase, EC 2.7.7.3
   ATP + H + Pantetheine 4 phosphate <=> Dephospho CoA + Diphosphate  (cytosol)
   Genes: Pput_4997

10. dephospho CoA kinase, EC 2.7.1.24
   ATP + Dephospho CoA => ADP + Coenzyme A + H  (cytosol)
   Genes: Pput_0672

11. b ureidopropionase, EC 3.5.1.6
   N Carbamoyl beta alanine + 2 H + H2O => beta Alanine + CO2 + Ammonium  (cytosol)
   Genes: Pput_0654

Genes: Pput_4543, Pput_4544, Pput_0672, Pput_3445, Pput_2695, Pput_1800, Pput_4564, Pput_4565, Pput_0471, Pput_5195, Pput_4997, Pput_0654